One subsystem of Roseibacterium-elongatum (paromita98/RECONSTRUCTION-OF-GENOME-SCALE-METABOLIC-MODEL), a genome-scale metabolic model of Roseicyclus elongatus: 6 reactions and 6 genes.

1. Acetyl-CoA carbon-dioxide ligase, EC 2.1.3.15
   Acetyl-CoA + carboxybiotin → Malonyl-CoA + BIOT  (cytosol)
   Genes: NZ_CP004372_1_1128571_1127717 and NZ_CP004372_1_1439426_1440379

2. Biotin:CoA ligase (AMP-forming), EC 6.3.4.15
   ATP + BIOT → PPi + Biotinyl-5-AMP  (cytosol)
   Genes: NZ_CP004372_1_152910_152194
   KEGG R01074; MetaNetX MNXR96208

3. Biotinyl-5'-AMP:apo-[carboxylase] ligase (AMP-forming), EC 6.3.4.15
   Biotinyl-5-AMP + Apo-[carboxylase] → H+ + AMP + Holo-[carboxylase]  (cytosol)
   Genes: NZ_CP004372_1_152910_152194
   KEGG R05145; MetaNetX MNXR109352

4. biotin-carboxyl-carrier-protein:carbon-dioxide ligase (ADP-forming), EC 6.3.4.14
   ATP + H2CO3 + Holo-[carboxylase] → Phosphate + H+ + ADP + Carboxybiotin-carboxyl-carrier protein  (cytosol)
   Genes: NZ_CP004372_1_181978_180032 or NZ_CP004372_1_3246510_3247841 or NZ_CP004372_1_3317902_3321339
   KEGG R04385; MetaNetX MNXR96330

5. Acetyl-CoA:carbon-dioxide ligase (ADP-forming), EC 2.1.3.15
   Acetyl-CoA + Carboxybiotin-carboxyl-carrier protein → Malonyl-CoA + Holo-[carboxylase]  (cytosol)
   Genes: NZ_CP004372_1_1128571_1127717 and NZ_CP004372_1_1439426_1440379
   KEGG R04386; MetaNetX MNXR95220

6. Biotin:apo-[acetyl-CoA:carbondioxide ligase (ADP-forming)] ligase (AMP-forming), EC 6.3.4.15
   ATP + BIOT + Apo-[acetyl-CoA carboxylase] → PPi + H+ + AMP + Holo-[acetyl-CoA carboxylase]  (cytosol)
   Genes: NZ_CP004372_1_152910_152194
   KEGG R04562; MetaNetX MNXR108967

Genes: NZ_CP004372_1_152910_152194, NZ_CP004372_1_1128571_1127717, NZ_CP004372_1_1439426_1440379, NZ_CP004372_1_181978_180032, NZ_CP004372_1_3246510_3247841, NZ_CP004372_1_3317902_3321339

Subsystem: biotin-carboxyl carrier protein assembly